gapfilled_cpd11416_c0 (C-CoMP-STC/GEM-mit1002): Purine metabolism
Organism: an organism or community that the file does not name
79 reactions and 54 genes.
The model file names no subsystems; reactions are grouped by the subsystem or pathway that their identifiers have in BiGG, VMH, KEGG or MetaCyc, so a group may be only a fragment of its pathway.

- H2O + XTP -> PPi + 2 H+ + XMP in the cytosol. XTP pyrophosphohydrolase (EC 3.6.1.-, 3.6.1.19, 3.6.1.66), encoded by 916.
- H2O + ATP + L-Glutamine + XMP -> PPi + AMP + L-Glutamate + 3 H+ + GMP in the cytosol. Xanthosine-5'-phosphate:L-glutamine amido-ligase (AMP-forming) (EC 6.3.5.2), encoded by 2680 or 2680.
- H2O + GMP -> Phosphate + Guanosine in the cytosol. Guanosine 5'-monophosphate phosphohydrolase (EC 3.1.3.5), encoded by 684 or 849 or 498.
- H2O + Guanosine <-> D-Ribose + Guanine in the cytosol. Guanosine ribohydrolase (EC 3.2.2.1, 3.2.2.8), encoded by 2886.
- H2O + Xanthosine <-> D-Ribose + XAN in the cytosol. Xanthosine ribohydrolase (EC 3.2.2.1, 3.2.2.8), encoded by 2886.
- H2O + Inosine <-> D-Ribose + HYXN in the cytosol. Inosine ribohydrolase (EC 3.2.2.1, 3.2.2.2, 3.2.2.8), encoded by 2886.
- PRPP + HYXN -> PPi + H+ + IMP in the cytosol. IMP:diphosphate phospho-D-ribosyltransferase (EC 2.4.2.8), encoded by 1584.
- GTP + L-Aspartate + IMP -> Phosphate + GDP + 2 H+ + Adenylosuccinate in the cytosol. IMP:L-aspartate ligase (GDP-forming) (EC 6.3.4.4), encoded by 516.
- Adenylosuccinate <-> AMP + Fumarate in the cytosol. N6-(1,2-dicarboxyethyl)AMP AMP-lyase (fumarate-forming) (EC 4.3.2.2), encoded by 1750 or 1750.
- SAICAR <-> H+ + Fumarate + AICAR in the cytosol. 1-(5'-Phosphoribosyl)-5-amino-4-(N-succinocarboxamide)-imidazole AMP-lyase (EC 4.3.2.2), encoded by 1750.
- PPi + H+ + AICAR <-> PRPP + 5-Amino-4-imidazolecarboxyamide in the cytosol. 1-(5'-Phosphoribosyl)-5-amino-4-imidazolecarboxamide:pyrophosphate phosphoribosyltransferase (EC 2.4.2.7), encoded by 2569.
- PRPP + Adenine -> PPi + AMP + H+ in the cytosol. AMP:diphosphate phospho-D-ribosyltransferase (EC 2.4.2.7, 2.4.2.8), encoded by 2569.
- H2O + L-Glutamine + PRPP -> PPi + L-Glutamate + H+ + 5-Phosphoribosylamine in the cytosol. 5-phosphoribosylamine:diphosphate phospho-alpha-D-ribosyltransferase (glutamate-amidating) (EC 2.4.2.14), encoded by 2439.
- ATP + Glycine + 5-Phosphoribosylamine -> ADP + Phosphate + H+ + GAR in the cytosol. 5-Phospho-D-ribosylamine:glycine ligase (ADP-forming) (EC 6.3.4.13), encoded by 3840.
- 10-Formyltetrahydrofolate + GAR <-> H+ + Tetrahydrofolate + N-Formyl-GAR in the cytosol. 10-Formyltetrahydrofolate:5'-phosphoribosylglycinamide formyltransferase (EC 2.1.2.2), encoded by 2135.
- 10-Formyltetrahydrofolate + AICAR <-> Tetrahydrofolate + FAICAR in the cytosol. 10-Formyltetrahydrofolate:5'-phosphoribosyl-5-amino-4-imidazolecarboxamide formyltransferase (EC 2.1.2.3), encoded by 3838.
- H2O + IMP <-> FAICAR in the cytosol. IMP 1,2-hydrolase (decyclizing) (EC 2.1.2.3, 3.5.4.10), encoded by 3838.
- H2O + ATP + L-Glutamine + N-Formyl-GAR -> ADP + Phosphate + L-Glutamate + H+ + 5'-Phosphoribosylformylglycinamidine in the cytosol. 5'-Phosphoribosylformylglycinamide:L-glutamine amido-ligase (ADP-forming) (EC 6.3.5.3), encoded by 1000 and 1000.
- ATP + 5'-Phosphoribosylformylglycinamidine -> ADP + Phosphate + H+ + AIR in the cytosol. 2-(Formamido)-N1-(5-phosphoribosyl)acetamidine cyclo-ligase (ADP-forming) (EC 6.3.3.1), encoded by 2134.
- ATP + H2CO3 + AIR -> ADP + Phosphate + H+ + 5-phosphoribosyl-5-carboxyaminoimidazole in the cytosol. 5-amino-1-(5-phospho-D-ribosyl)imidazole:carbon-dioxide ligase (ADP-forming) (EC 6.3.4.18), encoded by 506.
- 5-phosphoribosyl-5-carboxyaminoimidazole <-> 5'-Phosphoribosyl-4-carboxy-5-aminoimidazole in the cytosol. 5-carboxyamino-1-(5-phospho-D-ribosyl)imidazole carboxymutase (EC 5.4.99.18), encoded by 505.
- ATP + L-Aspartate + 5'-Phosphoribosyl-4-carboxy-5-aminoimidazole -> ADP + Phosphate + H+ + SAICAR in the cytosol. 1-(5-Phosphoribosyl)-5-amino-4-carboxyimidazole:L-aspartate ligase (ADP-forming) (EC 6.3.2.6), encoded by 2120.
- PRPP + Guanine -> PPi + H+ + GMP in the cytosol. GMP:diphosphate 5-phospho-alpha-D-ribosyltransferase (EC 2.4.2.22, 2.4.2.7, 2.4.2.8), encoded by 1584.
- ATP + H+ + GMP <-> ADP + GDP in the cytosol. ATP:GMP phosphotransferase (EC 2.7.4.8), encoded by 101.
- H2O + IMP -> Phosphate + Inosine in the cytosol. Inosine 5'-monophosphate phosphohydrolase (EC 3.1.3.5, 3.1.3.99), encoded by 849 or 498 or 684.
- H2O + NAD + IMP <-> NADH + H+ + XMP in the cytosol. IMP:NAD+ oxidoreductase (EC 1.1.1.205), encoded by 2681.
- H2O + XMP -> Phosphate + Xanthosine in the cytosol. Xanthosine 5'-phosphate phosphohydrolase (EC 3.1.3.5), encoded by 684 or 849 or 498.
- H2O + NAD + HYXN <-> NADH + H+ + XAN in the cytosol. hypoxanthine:NAD+ oxidoreductase (EC 1.17.1.4), encoded by 1511 or 1511 or 1510 or 2831.
- H2O + NAD + XAN -> NADH + H+ + Urate in the cytosol. xanthine:NAD+ oxidoreductase (EC 1.1.1.204, 1.17.1.4), encoded by 2831 or (1510 and 1511 and 1511).
- H2O + O2 + Urate -> H2O2 + 5-Hydroxyisourate in the cytosol. Urate:oxygen oxidoreductase (EC 1.7.3.3), no gene assigned.
- H2O + 5-Hydroxyisourate -> H+ + 5-Hydroxy-2-oxo-4-ureido-2,5-dihydro-1H-imidazole-5-carboxylate in the cytosol. 5-Hydroxyisourate amidohydrolase (EC 3.5.2.17), encoded by 1507.
- H+ + 5-Hydroxy-2-oxo-4-ureido-2,5-dihydro-1H-imidazole-5-carboxylate -> CO2 + (S)-(+)-allantoin in the cytosol. 5-hydroxy-2-oxo-4-ureido-2,5-dihydro-1H-imidazole-5-carboxylate carboxy-lyase [(S)-allantoin-forming] (EC 4.1.1.97), encoded by 1508.
- H2O + (S)-(+)-allantoin -> H+ + Allantoate in the cytosol. (S)(+)-Allantoin amidohydrolase (EC 3.5.2.5), no gene assigned.
- H2O + 2 H+ + Allantoate <-> CO2 + NH3 + Ureidoglycine in the cytosol. allantoate amidinohydrolase (decarboxylating) (EC 3.5.3.9), no gene assigned.
- 5-Hydroxy-2-oxo-4-ureido-2,5-dihydro-1H-imidazole-5-carboxylate -> CO2 + (R)-Allantoin in the cytosol. rxn04457, no gene assigned.
- NADH + O2 + H+ + Urate -> H2O + NAD + 5-Hydroxyisourate in the cytosol. urate,NADH:oxygen oxidoreductase (5-hydroxyisourate forming) (EC 1.14.13.113), no gene assigned.
- H2O + H+ + Adenine <-> NH3 + HYXN in the cytosol. Adenine aminohydrolase (EC 3.5.4.2), no gene assigned.
- HYXN + Ribose 1-phosphate -> Phosphate + Inosine in the cytosol. inosine:phosphate alpha-D-ribosyltransferase (EC 2.4.2.1, 2.4.2.15), no gene assigned.
- H2O + H+ + Guanine -> NH3 + XAN in the cytosol. Guanine aminohydrolase (EC 3.5.4.3), encoded by 1506.
- Guanine + Ribose 1-phosphate -> Phosphate + Guanosine in the cytosol. guanosine:phosphate alpha-D-ribosyltransferase (EC 2.4.2.1, 2.4.2.15), no gene assigned.
- ATP + AMP + H+ <-> 2 ADP in the cytosol. ATP:AMP phosphotransferase (EC 2.7.4.3), encoded by 2561.
- ATP + GDP <-> ADP + GTP in the cytosol. ATP:GDP phosphotransferase (EC 2.7.4.6), encoded by 2695.
- H2O + AMP -> Phosphate + Adenosine in the cytosol. Adenosine 5'-monophosphate phosphohydrolase (EC 3.1.3.5), encoded by 684 or 3870.
- H2O + H+ + Adenosine -> NH3 + Inosine in the cytosol. Adenosine aminohydrolase (EC 3.5.4.4), encoded by 1516 or 2845.
- Phosphate + Adenosine <-> Adenine + Ribose 1-phosphate in the cytosol. Adenosine:phosphate alpha-D-ribosyltransferase (EC 2.4.2.1), no gene assigned.
- H2O + AppppA -> 2 ADP in the cytosol. P1,P4-bis(5'-adenosyl)-tetraphosphate nucleotidebisphosphohydrolase (EC 3.6.1.41), encoded by 759.
- H2O + GDP -> Phosphate + 2 H+ + GMP in the cytosol. GDP phosphohydrolase (EC 3.6.1.42, 3.6.1.5, 3.6.1.6), encoded by 476.
- H2O + ADPribose -> AMP + 2 H+ + ribose-5-phosphate in the cytosol. ADPribose ribophosphohydrolase (EC 3.6.1.-, 3.6.1.13, 3.6.1.21), encoded by 651 or 1417.
- ADP + trdrd -> H2O + dADP + trdox in the cytosol. 2'-Deoxyadenosine 5'-diphosphate:oxidized-thioredoxin 2'-oxidoreductase (EC 1.17.4.1), encoded by 2111 or 2110.
- ATP + H+ + dAMP <-> ADP + dADP in the cytosol. ATP:dAMP phosphotransferase (EC 2.7.4.11, 2.7.4.3), encoded by 2561.
- Pyruvate + dATP <-> Phosphoenolpyruvate + H+ + dADP in the cytosol. dATP:pyruvate 2-O-phosphotransferase (EC 2.7.1.40), encoded by 2326.
- Pyruvate + dGTP <-> Phosphoenolpyruvate + H+ + dGDP in the cytosol. dGTP:pyruvate 2-O-phosphotransferase (EC 2.7.1.40), encoded by 2326.
- ATP + H+ + dGMP <-> ADP + dGDP in the cytosol. ATP:(d)GMP phosphotransferase (EC 2.7.4.12, 2.7.4.8), encoded by 101.
- ATP + dGDP <-> ADP + dGTP in the cytosol. ATP:dGDP phosphotransferase (EC 2.7.4.6), encoded by 2695.
- H2O + dGTP <-> Deoxyguanosine + Triphosphate in the cytosol. dGTP triphosphohydrolase (EC 3.1.5.1), encoded by 2224.
- H2O + dGTP -> PPi + 2 H+ + dGMP in the cytosol. 2'-Deoxyguanosine 5'-triphosphate diphosphohydrolase (EC 3.6.1.-, 3.6.1.19), encoded by 775.
- H2O + dGMP -> Phosphate + Deoxyguanosine in the cytosol. 2'-Deoxyguanosine 5'-monophosphate phosphohydrolase (EC 3.1.3.5), encoded by 684 or 849 or 498.
- ATP + dADP <-> ADP + dATP in the cytosol. ATP:dADP phosphotransferase (EC 2.7.4.6), encoded by 2695.
- ATP + Sulfate -> PPi + APS in the cytosol. ATP:sulfate adenylyltransferase (EC 2.7.7.4), encoded by 1235 or 1232.
- ATP + APS -> ADP + 3-phosphoadenylylsulfate + H+ in the cytosol. ATP:adenylylsulfate 3'-phosphotransferase (EC 2.7.1.25), encoded by 1234.
- Pyruvate + GTP -> GDP + Phosphoenolpyruvate + H+ in the cytosol. GTP:pyruvate 2-O-phosphotransferase (EC 2.7.1.40), encoded by 2326.
- ATP + GTP -> AMP + 2 H+ + Guanosine 5'-triphosphate,3'-diphosphate in the cytosol. ATP:GTP 3'-diphosphotransferase (EC 2.7.6.5), encoded by 103 or 774.
- H2O + Guanosine 5'-triphosphate,3'-diphosphate -> Phosphate + H+ + Guanosine 3',5'-bis(diphosphate) in the cytosol. Guanosine 3'-diphosphate 5'-triphosphate 5'-phosphohydrolase (EC 3.6.1.11, 3.6.1.40), encoded by 498.
- H2O + Guanosine 3',5'-bis(diphosphate) -> PPi + GDP in the cytosol. guanosine-3',5'-bis(diphosphate) 3'-diphosphohydrolase (EC 3.1.7.2), encoded by 103.
- ATP -> PPi + H+ + cAMP in the cytosol. ATP diphosphate-lyase (cyclizing; 3',5'-cyclic-AMP-forming) (EC 4.6.1.1), encoded by 404 or 2823.
- H2O + cAMP <-> AMP + H+ in the cytosol. Adenosine 3',5'-phosphate 5'-nucleotidohydrolase (EC 3.1.4.17, 3.1.4.53), encoded by 653.
- H2O + GTP -> Phosphate + GDP + H+ in the cytosol. GTP phosphohydrolase (vesicle-releasing) (EC 3.6.1.15, 3.6.1.5, 3.6.5.1), encoded by 481.
- H2O + dAMP -> Phosphate + Deoxyadenosine in the cytosol. 2'-Deoxyadenosine 5'-monophosphate phosphohydrolase (EC 3.1.3.5), encoded by 684 or 849 or 498.
- H2O + H+ + Deoxyadenosine -> NH3 + Deoxyinosine in the cytosol. Deoxyadenosine aminohydrolase (EC 3.5.4.4), encoded by 1516 or 2845.
- H2O + GTP -> PPi + 2 H+ + GMP in the cytosol. GTP diphosphohydrolase (diphosphate-forming) (EC 3.6.1.19, 3.6.1.8), encoded by 775.
- GDP + trdrd -> H2O + dGDP + trdox in the cytosol. 2'-Deoxyguanosine 5'-diphosphate:oxidized-thioredoxin 2'-oxidoreductase (EC 1.17.4.1), encoded by 2127 or 500 or 1266 or 2111 or 2110.
- H2O + ATP -> PPi + AMP + 2 H+ in the cytosol. ATP diphosphohydrolase (diphosphate-forming) (EC 3.6.1.8), encoded by 775.
- ATP + dIDP <-> ADP + dITP in the cytosol. ATP:dIDP phosphotransferase (EC 2.7.4.6), encoded by 2695.
- H2O + dITP -> PPi + 2 H+ + dIMP in the cytosol. 2'-Deoxyinosine-5'-triphosphate pyrophosphohydrolase (EC 3.6.1.-, 3.6.1.19), encoded by 916.
- H2O + 2 H+ + Ureidoglycolate -> CO2 + 2 NH3 + Glyoxalate in the cytosol. (S)-ureidoglycolate amidohydrolase (decarboxylating) (EC 3.5.1.116, 3.5.3.19), no gene assigned.
- H2O + 3'-AMP -> Phosphate + Adenosine in the cytosol. adenosine 3'-phosphate phosphohydrolase (EC 3.1.3.6), no gene assigned.
- H2O + ITP -> PPi + 2 H+ + IMP in the cytosol. Inosine 5'-triphosphate pyrophosphohydrolase (EC 3.6.1.-, 3.6.1.19, 3.6.1.8), encoded by 916.
- ATP + IDP <-> ADP + ITP in the cytosol. ATP:IDP phosphotransferase (EC 2.7.4.6), encoded by 2695.
- H2O + ITP -> Phosphate + H+ + IDP in the cytosol. ITP phosphohydrolase (EC 3.6.1.-, 3.6.1.15, 3.6.1.5), encoded by 3869.

Genes: 1584, 1750, 2569, 1511, 1510, 2831, 916, 653, 1234, 103, 2561, 684, 849, 498, 2326, 2680, 2886, 2439, 2695, 3870, 516, 2224, 759, 101, 2120, 476, 3838, 505, 651, 1417, 3840, 2111, 2110, 1235, 1232, 774, 404, 2823, 2134, 2681, 481, 775, 1000, 3869, 2127, 500, 1266, 1507, 1506, 506, 2135, 1516, 2845, 1508